One subsystem of AGORA2 Streptococcus sanguinis VMC66, a genome-scale metabolic model of Streptococcus sanguinis VMC66, version 2.01: 32 reactions and 26 genes.

reaction | equation | compartment | EC | gene rule | PMID
alcophosphamide:NAD+ oxidoreductase | Aldophosphamide + H+ + NADH ⇌ Alcophosphamide + NAD+ | cytosol | - | HMPREF9398_RS08065 or HMPREF9398_RS10620 or WP_002896393.1 or HMPREF9398_RS03700 or HMPREF9398_RS01845 | -
2-carboxybenzaldehyde dehydrogenase | H2O + NAD+ + o-Formylbenzoic acid ⇌ 2 H+ + NADH + Phthalate | cytosol | - | HMPREF9398_RS04925 or WP_002895469.1 | -
2-Hydroxy-6-oxo-6-(2-carboxyphenyl)-hexa-2,4-dienoate hydrolase | 2-Hydroxy-6-oxo-6-(2-carboxyphenyl)-hexa-2,4-dienoate + H2O ⇌ H+ + 2-Oxopent-4-enoate + Phthalate | cytosol | - | HMPREF9398_RS01635 | -
2-Hydroxy-6-oxo-(2-aminophenyl)-hexa-2,4-dienoate benzoylhydrolase | 2-Hydroxy-6-oxo-(2-aminophenyl)-hexa-2,4-dienoate + H2O ⇌ anthranilate + H+ + 2-Oxopent-4-enoate | cytosol | - | HMPREF9398_RS01635 | -
2-Hydroxy-6-oxo-octa-2,4-dienoate acylhydrolase | 2-Hydroxy-6-oxo-octa-2,4-dienoate + H2O ⇌ H+ + 2-Oxopent-4-enoate + Propionate | cytosol | - | HMPREF9398_RS01635 | -
cis-3-Chloro-2-propene-1-ol:NAD+ oxidoreductase | cis-3-Chloro-2-propene-1-ol + NAD+ ⇌ cis-3-Chloroallyl aldehyde + H+ + NADH | cytosol | - | HMPREF9398_RS01845 or HMPREF9398_RS03700 or WP_002896393.1 or HMPREF9398_RS08065 or HMPREF9398_RS10620 | -
Cyromazine hydrolase | Cyclopropylmelamine + H2O + H+ ⇌ N-Cyclopropylammeline + Ammonium | cytosol | - | HMPREF9398_RS06265 or DQM63_RS07255 | -
N-Cyclopropylammeline Hydrolase | N-Cyclopropylammeline + H2O + H+ ⇌ N-Cyclopropylammelide + Ammonium | cytosol | - | HMPREF9398_RS06265 or DQM63_RS07255 | -
N-Cyclopropylammelide Hydrolase | N-Cyclopropylammelide + H2O + H+ ⇌ Cyanuric acid + Cyclopropylamine | cytosol | - | DQM63_RS07255 or HMPREF9398_RS06265 | -
Dichloromethane chloride-lyase (chloride-hydrolysing) | Dichloromethane + H2O ⇌ 2 Hydrochloric Acid + formaldehyde | cytosol | - | HMPREF9398_RS05000 or WP_032914310.1 | -
formaldehyde:NAD+ oxidoreductase (mycothiol-formylating) | formaldehyde + Mycothiol + NAD+ ⇌ H+ + NADH + S-Formylmycothiol | cytosol | - | WP_002895469.1 or HMPREF9398_RS04925 | -
5,6-dihydro-5-fluorouracil amidohydrolase | 5,6-Dihydro-5-fluorouracil + H2O ⇌ alpha-Fluoro-beta-ureidopropionic acid + H+ | cytosol | - | HMPREF9398_RS05660 or HMPREF9398_RS05670 or HMPREF9398_RS06185 | -
5-deoxy-5-fluorocytidine aminohydrolase | 5-Deoxy-5-fluorocytidine + H2O + H+ ⇌ 5-Deoxy-5-fluorouridine + Ammonium | cytosol | - | HMPREF9398_RS02585 | -
5-fluorouridine monophosphate:diphosphate phospho-alpha-D-ribosyl-transferase | 5-Fluorouracil + H+ + 5-Phospho-alpha-D-ribose 1-diphosphate ⇌ 5-Fluorouridine monophosphate + Diphosphate | cytosol | - | WP_002894330.1 or HMPREF9398_RS08280 | -
Trichloroethanol:NAD+ Oxidoreductase | Chloral Hydrate + H+ + NADH → Trichloroethanol + H2O + NAD+ | cytosol | 1.1.1.1 | HMPREF9398_RS10620 or HMPREF9398_RS08065 or WP_002896393.1 or HMPREF9398_RS01845 or HMPREF9398_RS03700 | -
4-Hydroxymethylsalicylaldehyde: NAD+ Oxidoreductase | 2-Hydroxy-4-hydroxymethyl-benzaldehyde + H2O + NAD+ ⇌ 4-Hydroxymethylsalicylate + 2 H+ + NADH | cytosol | - | WP_002895469.1 or HMPREF9398_RS04925 | -
1-Hydroxy-2-naphthaldehyde: NAD+ Oxidoreductase | 1-Hydroxy-2-naphthaldehyde + H2O + NAD+ ⇌ 1-Hydroxy-2-naphthoate + 2 H+ + NADH | cytosol | - | WP_002895469.1 or HMPREF9398_RS04925 | -
4-hydroxy-5-phenyltetrahydro-1,3-oxazin-2-one:NAD+ oxidoreductase | 4-Hydroxy-5-phenyltetrahydro-1,3-oxazin-2-one + NAD+ ⇌ 5-Phenyl-1,3-oxazinane-2,4-dione + H+ + NADH | cytosol | - | WP_002896393.1 or HMPREF9398_RS10620 or HMPREF9398_RS08065 or HMPREF9398_RS03700 or HMPREF9398_RS01845 | -
4-Isopropenyl-2-oxy-cyclohexanecarboxyl-CoA Hydrolase | 4-Isopropenyl-2-ketocyclohexane-1-carboxyl-CoA + H2O ⇌ 3-Isopropenylpimelyl-CoA + H+ | cytosol | - | HMPREF9398_RS01635 | -
ATP:5-methyldeoxycytidine-5-phosphate phosphotransferase | ATP + Deoxy-5-methylcytidylate ⇌ 5-Methyldeoxycytidine diphosphate + ADP | cytosol | - | pyrH | -
3-Methylsalicylaldehyde: NAD+ Oxidoreductase | H2O + 2-Hydroxy-3-methylbenzaldehyde + NAD+ ⇌ 3-Methylsalicylate + 2 H+ + NADH | cytosol | - | WP_002895469.1 or HMPREF9398_RS04925 | -
1-Naphthaldehyde: NAD+ Oxidoreductase | 1-Naphthaldehyde + H2O + NAD+ ⇌ alpha-Naphthoic acid + 2 H+ + NADH | cytosol | - | WP_002895469.1 or HMPREF9398_RS04925 | -
2-Naphthaldehyde: NAD+ Oxidoreductase | 2-Naphthaldehyde + H2O + NAD+ ⇌ beta-Naphthoic acid + 2 H+ + NADH | cytosol | - | WP_002895469.1 or HMPREF9398_RS04925 | -
6-oxocyclohex-1-ene-1-carbonyl-CoA hydrolase (decyclizing) | 6-Ketoxycyclohex-1-ene-1-carboxyl-CoA + 2 H2O ⇌ 3-Hydroxypimelyl-CoA + H+ | cytosol | - | HMPREF9398_RS01635 | -
6-Oxo-2-hydroxy-7-(4-chlorophenyl)-3,8,8-trichloroocta-2E,4E,7E-trienoate hydrolase | 6-Oxo-2-hydroxy-7-(4-chlorophenyl)-3,8,8-trichloroocta-2E,4E,7E- trienoate + H2O ⇌ 2-(4-Chlorophenyl)-3,3-dichloropropenoate + H+ + 2-Hydroxy-3-chloropenta-2,4-dienoate | cytosol | - | HMPREF9398_RS01635 | -
Penicillin hydrolase | H2O + Penicillin ⇌ H+ + Penicilloic acid | cytosol | - | HMPREF9398_RS06185 or HMPREF9398_RS05670 or HMPREF9398_RS05660 | -
Penicillin G Hydrolase | H2O + Penicillin G → Benzylpenicilloic acid + H+ | cytosol | - | HMPREF9398_RS05660 or HMPREF9398_RS05670 or HMPREF9398_RS06185 | -
2-phenyl-1,3-propanediol monocarbamate:NAD+ oxidoreductase | 2-Phenyl-1,3-propanediol monocarbamate + NAD+ ⇌ 3-Carbamoyl-2-phenylpropionaldehyde + H+ + NADH | cytosol | - | WP_002896393.1 or HMPREF9398_RS08065 or HMPREF9398_RS10620 or HMPREF9398_RS01845 or HMPREF9398_RS03700 | -
Styrene-oxide isomerase | Styrene oxide ⇌ phenylacetaldehyde | cytosol | - | WP_002896467.1 or WP_002896469.1 | -
trans-3-Chloro-2-propene-1-ol:NAD+ oxidoreductase | NAD+ + trans-3-Chloro-2-propene-1-ol ⇌ H+ + NADH + trans-3-Chloroallyl aldehyde | cytosol | - | HMPREF9398_RS01845 or HMPREF9398_RS03700 or HMPREF9398_RS08065 or HMPREF9398_RS10620 or WP_002896393.1 | -
6-thioinosine 5-monophosphate:NAD+ oxidoreductase | 6-Thioinosine 5-monophosphate + H2O + NAD+ ⇌ 6-Thioxanthine 5-monophosphate + H+ + NADH | cytosol | - | WP_011837725.1 | -
ATP:viomycin O-phosphotransferase | ATP + Viomycin ⇌ ADP + H+ + O-Phosphoviomycin | cytosol | - | DQM63_RS01570 or HMPREF9398_RS06790 or WP_032914207.1 or DQM63_RS07190 | -

Subsystem: Xenobiotics metabolism